Cardiolipin Biosynthesis CL(i-12:0/i-24:0/i-13:0/a-21:0) (SMP0054744, PW055652)

Organism: Homo sapiens
Category: Disease

Summary
Cardiolipin (CL) is an important component of the inner mitochondrial membrane where it constitutes about 20% of the total lipid composition. It is essential for the optimal function of numerous enzymes that are involved in mitochondrial energy metabolism. (Wikipedia) Cardiolipin biosynthesis occurs mainly in the mitochondria, but there also exists an alternative synthesis route for CDP-diacylglycerol that takes place in the endoplasmic reticulum. This second route may supplement this pathway. All membrane-localized enzymes are coloured dark green in the image. First, dihydroxyacetone phosphate (or glycerone phosphate) from glycolysis is used by the cytosolic enzyme glycerol-3-phosphate dehydrogenase [NAD(+)] to synthesize sn-glycerol 3-phosphate. Second, the mitochondrial outer membrane enzyme glycerol-3-phosphate acyltransferase esterifies an acyl-group to the sn-1 position of sn-glycerol 3-phosphate to form 1-acyl-sn-glycerol 3-phosphate (lysophosphatidic acid or LPA). Third, the enzyme 1-acyl-sn-glycerol-3-phosphate acyltransferase converts LPA into phosphatidic acid (PA or 1,2-diacyl-sn-glycerol 3-phosphate) by esterifying an acyl-group to the sn-2 position of the glycerol backbone. PA is then transferred to the inner mitochondrial membrane to continue cardiolipin synthesis. Fourth, magnesium-dependent phosphatidate cytidylyltransferase catalyzes the conversion of PA into CDP-diacylglycerol. Fifth, CDP-diacylglycerol--glycerol-3-phosphate 3-phosphatidyltransferase synthesizes phosphatidylglycerophosphate (PGP). Sixth, phosphatidylglycerophosphatase and protein-tyrosine phosphatase dephosphorylates PGP to form phosphatidylglycerol (PG). Last, cardiolipin synthase catalyzes the synthesis of cardiolipin by transferring a phosphatidyl group from a second CDP-diacylglycerol to PG. It requires a divalent metal cation cofactor. Newly synthesized cardiolipins undergo remodeling, a process carried out by the enzyme tafazzin. A mutated tafazzin gene disrupts this post-synthetic remodeling and causes Barth syndrome (BTHS), an X-linked human disease (PMID: 16973164). BTHS patients seem to lack acyl specificity and consequently, many potential cardiolipin species can exist (PMID: 16226238).

Steps
1. NADH + Dihydroxyacetone phosphate + Hydrogen Ion => NAD + Glycerol 3-phosphate; enzyme: Glycerol-3-phosphate dehydrogenase [NAD(+)], cytoplasmic (GPD1)
2. Isododecanoyl-CoA + Glycerol 3-phosphate => Coenzyme A + LPA(i-12:0/0:0); enzyme: Glycerol-3-phosphate acyltransferase 1, mitochondrial (GPAM)
3. LPA(i-12:0/0:0) + Isotetracosanoyl-CoA => Coenzyme A + PA(i-12:0/i-24:0); enzyme: 1-acyl-sn-glycerol-3-phosphate acyltransferase epsilon (AGPAT5)
4. PA(i-12:0/i-24:0) + Cytidine triphosphate => CDP-DG(i-12:0/i-24:0) + Pyrophosphate; enzyme: Phosphatidate cytidylyltransferase 2 (CDS2); EC 2.7.7.41
5. CDP-DG(i-12:0/i-24:0) + Glycerol 3-phosphate => Cytidine monophosphate + PGP(i-12:0/i-24:0); enzyme: CDP-diacylglycerol--glycerol-3-phosphate 3-phosphatidyltransferase, mitochondrial (PGS1); EC 2.7.8.5
6. Water + PGP(i-12:0/i-24:0) => PG(i-12:0/i-24:0) + Phosphate; enzyme: Phosphatidylglycerophosphatase and protein-tyrosine phosphatase 1 (PTPMT1)
7. PG(i-12:0/i-24:0) + CDP-DG(i-13:0/a-21:0) => CL(i-12:0/i-24:0/i-13:0/a-21:0) + Cytidine monophosphate; enzyme: Cardiolipin synthase (CRLS1)

Linked pathways
Glycolysis via Dihydroxyacetone phosphate

Proteins
Phosphatidate cytidylyltransferase 2 (CDS2, O95674); Cardiolipin synthase (CRLS1, Q9UJA2); CDP-diacylglycerol--glycerol-3-phosphate 3-phosphatidyltransferase, mitochondrial (PGS1, Q32NB8); Glycerol-3-phosphate acyltransferase 1, mitochondrial (GPAM, Q9HCL2); Glycerol-3-phosphate dehydrogenase [NAD(+)], cytoplasmic (GPD1, P21695); Phosphatidylglycerophosphatase and protein-tyrosine phosphatase 1 (PTPMT1, Q8WUK0); 1-acyl-sn-glycerol-3-phosphate acyltransferase epsilon (AGPAT5, Q9NUQ2)

Metabolites
CDP-DG(i-12:0/i-24:0); CDP-DG(i-13:0/a-21:0); CL(i-12:0/i-24:0/i-13:0/a-21:0); Coenzyme A; Cytidine monophosphate; Cytidine triphosphate; Dihydroxyacetone phosphate; Glycerol 3-phosphate; Hydrogen Ion; Isododecanoyl-CoA; Isotetracosanoyl-CoA; LPA(i-12:0/0:0); NAD; NADH; PA(i-12:0/i-24:0); PG(i-12:0/i-24:0); PGP(i-12:0/i-24:0); Phosphate; Pyrophosphate; Water

References
PMID 16678169, PMID 21173190, PMID 22409430, PMID 18238778, PMID 16460752, PMID 24549054, PMID 7772607, PMID 14702039, PMID 17974005